Fructose and mannose metabolism in Mycobacterium sp. (strain Spyr1)
Subsystem of Path2Models BMID000000140578, a genome-scale metabolic model of Mycobacterium sp. (strain Spyr1). It holds 17 reactions and 17 genes.
The model assigns no subsystems; reactions are grouped by the KEGG pathway of their KEGG reaction, so a group may be only a fragment of its pathway. Arrows are two-way because the pipeline did not curate directions.

1. D-fructose-1,6-bisphosphate D-glyceraldehyde-3-phosphate-lyase (glycerone-phosphate-forming) (MNXR2184_i), EC 4.1.2.13
   D-fructofuranose 1,6-bisphosphate(4-) <-> D-glyceraldehyde 3-phosphate + glycerone phosphate  (intracellular)
   Genes: Mspyr1_05420 or Mspyr1_28920

2. D-glyceraldehyde-3-phosphate aldose-ketose-isomerase (MNXR5115_i), EC 5.3.1.1
   glycerone phosphate <-> D-glyceraldehyde 3-phosphate  (intracellular)
   Genes: Mspyr1_30500

3. D-Fructose 1-phosphate D-glyceraldehyde-3-phosphate-lyase (MNXR2185_i), EC 4.1.2.13
   D-glyceraldehyde + glycerone phosphate <-> D-fructofuranose 1-phosphate(2-)  (intracellular)
   Genes: Mspyr1_05420 or Mspyr1_28920

4. Protein-N(pai)-phosphohistidine:sugar N(pai)-phosphotransferase (MNXR59461_i), EC 2.7.1.69
   2 H(+) + Protein histidine + D-fructofuranose 1-phosphate(2-) <-> beta-D-fructofuranose + Protein N(pi)-phospho-L-histidine  (intracellular)
   Genes: Mspyr1_00800

5. Protein-N(pai)-phosphohistidine:sugar N(pai)-phosphotransferase (MNXR35750_i), EC 2.7.1.69
   2 H(+) + Protein histidine + D-sorbitol-6-phosphate <-> D-mannitol + Protein N(pi)-phospho-L-histidine  (intracellular)
   Genes: Mspyr1_49620

6. D-Glucitol:NAD+ 2-oxidoreductase (MNXR55906_i), EC 1.1.1.12, 1.1.1.14, 1.1.1.15, 1.1.1.9
   H(+) + NADH(2-) + beta-D-fructofuranose <-> D-glucitol + NAD(+)  (intracellular)
   Genes: Mspyr1_49630

7. GDP-D-mannose:NAD+ 6-oxidoreductase (MNXR6837_i), EC 1.1.1.132
   H2O + 2 NAD(+) + GDP-alpha-D-mannose <-> 3 H(+) + 2 NADH(2-) + GDP-D-mannuronate  (intracellular)
   Genes: Mspyr1_41390

8. ATP:D-fructose 6-phosphotransferase (MNXR35952_i), EC 2.7.1.1, 2.7.1.4
   H(+) + ADP + beta-D-fructofuranose 6-phosphate(2-) <-> beta-D-fructofuranose + ATP  (intracellular)
   Genes: Mspyr1_12270

9. ATP:D-fructose 1-phosphotransferase (MNXR20480_i), EC 2.7.1.3
   H(+) + ADP + D-fructofuranose 1-phosphate(2-) <-> beta-D-fructofuranose + ATP  (intracellular)
   Genes: Mspyr1_00800

10. ATP:D-fructose-1-phosphate 6-phosphotransferase (MNXR2301_i), EC 2.7.1.56
   H(+) + D-fructofuranose 1,6-bisphosphate(4-) + ADP <-> ATP + D-fructofuranose 1-phosphate(2-)  (intracellular)
   Genes: Mspyr1_00810 or Mspyr1_52390

11. ATP:D-fructose-6-phosphate 1-phosphotransferase (MNXR39694_i), EC 2.7.1.11
   H(+) + D-fructofuranose 1,6-bisphosphate(4-) + ADP <-> ATP + beta-D-fructofuranose 6-phosphate(2-)  (intracellular)
   Genes: Mspyr1_35900 or Mspyr1_44050 or Mspyr1_14900

12. D-Fructose-1,6-bisphosphate 1-phosphohydrolase (MNXR39683_i), EC 3.1.3.11
   H2O + D-fructofuranose 1,6-bisphosphate(4-) <-> beta-D-fructofuranose 6-phosphate(2-) + phosphate  (intracellular)
   Genes: Mspyr1_14900 or Mspyr1_35900 or Mspyr1_44050

13. D-mannose-6-phosphate aldose-ketose-isomerase (MNXR35641_i), EC 5.3.1.8
   beta-D-fructofuranose 6-phosphate(2-) <-> D-mannopyranose 6-phosphate(2-)  (intracellular)
   Genes: Mspyr1_40580

14. D-mannose 6-phosphate 1,6-phosphomutase (MNXR4351_i), EC 5.4.2.8
   alpha-D-mannose 1-phosphate(2-) <-> D-mannopyranose 6-phosphate(2-)  (intracellular)
   Genes: Mspyr1_40600 or Mspyr1_42410

15. diphosphate:D-fructose-6-phosphate 1-phosphotransferase (MNXR39690_i), EC 2.7.1.90
   H(+) + D-fructofuranose 1,6-bisphosphate(4-) + phosphate <-> diphosphate(3-) + beta-D-fructofuranose 6-phosphate(2-)  (intracellular)
   Genes: Mspyr1_14900 or Mspyr1_35900 or Mspyr1_44050

16. GTP:alpha-D-mannose-1-phosphate guanylyltransferase (MNXR3412_i), EC 2.7.7.13
   H(+) + GTP + alpha-D-mannose 1-phosphate(2-) <-> diphosphate(3-) + GDP-alpha-D-mannose  (intracellular)
   Genes: Mspyr1_40680

17. GDP:D-mannose-1-phosphate guanylyltransferase (MNXR55693_i), EC 2.7.7.22
   H(+) + GDP-alpha-D-mannose + phosphate <-> H(+) + GDP(2-) + alpha-D-mannose 1-phosphate(2-)  (intracellular)
   Genes: Mspyr1_40680